Cardiolipin synthase (CRLS1, UniProt Q9UJA2) (part 22 of 108)

Organism: Homo sapiens

Reactions catalysed:
PG(22:5(7Z,10Z,13Z,16Z,19Z)/18:1(11Z)) + CDP-DG(22:5(7Z,10Z,13Z,16Z,19Z)/20:4(5Z,8Z,11Z,14Z)) => CL(22:5(7Z,10Z,13Z,16Z,19Z)/18:1(11Z)/22:5(7Z,10Z,13Z,16Z,19Z)/20:4(5Z,8Z,11Z,14Z)) + Cytidine monophosphate
PG(22:5(7Z,10Z,13Z,16Z,19Z)/18:1(11Z)) + CDP-DG(22:5(7Z,10Z,13Z,16Z,19Z)/22:5(4Z,7Z,10Z,13Z,16Z)) => CL(22:5(7Z,10Z,13Z,16Z,19Z)/18:1(11Z)/22:5(7Z,10Z,13Z,16Z,19Z)/22:5(4Z,7Z,10Z,13Z,16Z)) + Cytidine monophosphate
PG(22:5(7Z,10Z,13Z,16Z,19Z)/18:1(11Z)) + CDP-DG(22:5(7Z,10Z,13Z,16Z,19Z)/22:5(7Z,10Z,13Z,16Z,19Z)) => CL(22:5(7Z,10Z,13Z,16Z,19Z)/18:1(11Z)/22:5(7Z,10Z,13Z,16Z,19Z)/22:5(7Z,10Z,13Z,16Z,19Z)) + Cytidine monophosphate
PG(22:5(7Z,10Z,13Z,16Z,19Z)/18:1(11Z)) + CDP-DG(22:5(7Z,10Z,13Z,16Z,19Z)/22:6(4Z,7Z,10Z,13Z,16Z,19Z)) => CL(22:5(7Z,10Z,13Z,16Z,19Z)/18:1(11Z)/22:5(7Z,10Z,13Z,16Z,19Z)/22:6(4Z,7Z,10Z,13Z,16Z,19Z)) + Cytidine monophosphate
PG(22:5(7Z,10Z,13Z,16Z,19Z)/18:1(11Z)) + CDP-DG(22:6(4Z,7Z,10Z,13Z,16Z,19Z)/18:1(11Z)) => CL(22:5(7Z,10Z,13Z,16Z,19Z)/18:1(11Z)/22:6(4Z,7Z,10Z,13Z,16Z,19Z)/18:1(11Z)) + Cytidine monophosphate
PG(22:5(7Z,10Z,13Z,16Z,19Z)/18:1(11Z)) + CDP-DG(22:6(4Z,7Z,10Z,13Z,16Z,19Z)/18:1(9Z)) => CL(22:5(7Z,10Z,13Z,16Z,19Z)/18:1(11Z)/22:6(4Z,7Z,10Z,13Z,16Z,19Z)/18:1(9Z)) + Cytidine monophosphate
PG(22:5(7Z,10Z,13Z,16Z,19Z)/18:1(11Z)) + CDP-DG(22:6(4Z,7Z,10Z,13Z,16Z,19Z)/22:5(4Z,7Z,10Z,13Z,16Z)) => CL(22:5(7Z,10Z,13Z,16Z,19Z)/18:1(11Z)/22:6(4Z,7Z,10Z,13Z,16Z,19Z)/22:5(4Z,7Z,10Z,13Z,16Z)) + Cytidine monophosphate
PG(22:5(7Z,10Z,13Z,16Z,19Z)/18:1(11Z)) + CDP-DG(22:6(4Z,7Z,10Z,13Z,16Z,19Z)/22:5(7Z,10Z,13Z,16Z,19Z)) => CL(22:5(7Z,10Z,13Z,16Z,19Z)/18:1(11Z)/22:6(4Z,7Z,10Z,13Z,16Z,19Z)/22:5(7Z,10Z,13Z,16Z,19Z)) + Cytidine monophosphate
PG(22:5(7Z,10Z,13Z,16Z,19Z)/18:1(11Z)) + CDP-DG(22:6(4Z,7Z,10Z,13Z,16Z,19Z)/22:6(4Z,7Z,10Z,13Z,16Z,19Z)) => CL(22:5(7Z,10Z,13Z,16Z,19Z)/18:1(11Z)/22:6(4Z,7Z,10Z,13Z,16Z,19Z)/22:6(4Z,7Z,10Z,13Z,16Z,19Z)) + Cytidine monophosphate
PG(22:5(7Z,10Z,13Z,16Z,19Z)/18:1(9Z)) + CDP-DG(22:5(7Z,10Z,13Z,16Z,19Z)/18:1(9Z)) => CL(22:5(7Z,10Z,13Z,16Z,19Z)/18:1(9Z)/22:5(7Z,10Z,13Z,16Z,19Z)/18:1(9Z)) + Cytidine monophosphate
PG(22:5(7Z,10Z,13Z,16Z,19Z)/18:1(9Z)) + CDP-DG(22:5(7Z,10Z,13Z,16Z,19Z)/18:2(9Z,12Z)) => CL(22:5(7Z,10Z,13Z,16Z,19Z)/18:1(9Z)/22:5(7Z,10Z,13Z,16Z,19Z)/18:2(9Z,12Z)) + Cytidine monophosphate
PG(22:5(7Z,10Z,13Z,16Z,19Z)/18:1(9Z)) + CDP-DG(22:5(7Z,10Z,13Z,16Z,19Z)/20:4(5Z,8Z,11Z,14Z)) => CL(22:5(7Z,10Z,13Z,16Z,19Z)/18:1(9Z)/22:5(7Z,10Z,13Z,16Z,19Z)/20:4(5Z,8Z,11Z,14Z)) + Cytidine monophosphate
PG(22:5(7Z,10Z,13Z,16Z,19Z)/18:1(9Z)) + CDP-DG(22:5(7Z,10Z,13Z,16Z,19Z)/22:5(4Z,7Z,10Z,13Z,16Z)) => CL(22:5(7Z,10Z,13Z,16Z,19Z)/18:1(9Z)/22:5(7Z,10Z,13Z,16Z,19Z)/22:5(4Z,7Z,10Z,13Z,16Z)) + Cytidine monophosphate
PG(22:5(7Z,10Z,13Z,16Z,19Z)/18:1(9Z)) + CDP-DG(22:5(7Z,10Z,13Z,16Z,19Z)/22:5(7Z,10Z,13Z,16Z,19Z)) => CL(22:5(7Z,10Z,13Z,16Z,19Z)/18:1(9Z)/22:5(7Z,10Z,13Z,16Z,19Z)/22:5(7Z,10Z,13Z,16Z,19Z)) + Cytidine monophosphate
PG(22:5(7Z,10Z,13Z,16Z,19Z)/18:1(9Z)) + CDP-DG(22:5(7Z,10Z,13Z,16Z,19Z)/22:6(4Z,7Z,10Z,13Z,16Z,19Z)) => CL(22:5(7Z,10Z,13Z,16Z,19Z)/18:1(9Z)/22:5(7Z,10Z,13Z,16Z,19Z)/22:6(4Z,7Z,10Z,13Z,16Z,19Z)) + Cytidine monophosphate
PG(22:5(7Z,10Z,13Z,16Z,19Z)/18:1(9Z)) + CDP-DG(22:6(4Z,7Z,10Z,13Z,16Z,19Z)/18:1(11Z)) => CL(22:5(7Z,10Z,13Z,16Z,19Z)/18:1(9Z)/22:6(4Z,7Z,10Z,13Z,16Z,19Z)/18:1(11Z)) + Cytidine monophosphate
PG(22:5(7Z,10Z,13Z,16Z,19Z)/18:1(9Z)) + CDP-DG(22:6(4Z,7Z,10Z,13Z,16Z,19Z)/18:1(9Z)) => CL(22:5(7Z,10Z,13Z,16Z,19Z)/18:1(9Z)/22:6(4Z,7Z,10Z,13Z,16Z,19Z)/18:1(9Z)) + Cytidine monophosphate
PG(22:5(7Z,10Z,13Z,16Z,19Z)/18:1(9Z)) + CDP-DG(22:6(4Z,7Z,10Z,13Z,16Z,19Z)/22:5(4Z,7Z,10Z,13Z,16Z)) => CL(22:5(7Z,10Z,13Z,16Z,19Z)/18:1(9Z)/22:6(4Z,7Z,10Z,13Z,16Z,19Z)/22:5(4Z,7Z,10Z,13Z,16Z)) + Cytidine monophosphate
PG(22:5(7Z,10Z,13Z,16Z,19Z)/18:1(9Z)) + CDP-DG(22:6(4Z,7Z,10Z,13Z,16Z,19Z)/22:5(7Z,10Z,13Z,16Z,19Z)) => CL(22:5(7Z,10Z,13Z,16Z,19Z)/18:1(9Z)/22:6(4Z,7Z,10Z,13Z,16Z,19Z)/22:5(7Z,10Z,13Z,16Z,19Z)) + Cytidine monophosphate
PG(22:5(7Z,10Z,13Z,16Z,19Z)/18:1(9Z)) + CDP-DG(22:6(4Z,7Z,10Z,13Z,16Z,19Z)/22:6(4Z,7Z,10Z,13Z,16Z,19Z)) => CL(22:5(7Z,10Z,13Z,16Z,19Z)/18:1(9Z)/22:6(4Z,7Z,10Z,13Z,16Z,19Z)/22:6(4Z,7Z,10Z,13Z,16Z,19Z)) + Cytidine monophosphate
PG(22:5(7Z,10Z,13Z,16Z,19Z)/18:2(9Z,12Z)) + CDP-DG(18:2(9Z,12Z)/18:1(11Z)) => CL(22:5(7Z,10Z,13Z,16Z,19Z)/18:2(9Z,12Z)/18:2(9Z,12Z)/18:1(11Z)) + Cytidine monophosphate
PG(22:5(7Z,10Z,13Z,16Z,19Z)/18:2(9Z,12Z)) + CDP-DG(18:2(9Z,12Z)/18:1(9Z)) => CL(22:5(7Z,10Z,13Z,16Z,19Z)/18:2(9Z,12Z)/18:2(9Z,12Z)/18:1(9Z)) + Cytidine monophosphate
PG(22:5(7Z,10Z,13Z,16Z,19Z)/18:2(9Z,12Z)) + CDP-DG(22:5(7Z,10Z,13Z,16Z,19Z)/18:2(9Z,12Z)) => CL(22:5(7Z,10Z,13Z,16Z,19Z)/18:2(9Z,12Z)/22:5(7Z,10Z,13Z,16Z,19Z)/18:2(9Z,12Z)) + Cytidine monophosphate
PG(22:5(7Z,10Z,13Z,16Z,19Z)/18:2(9Z,12Z)) + CDP-DG(22:5(7Z,10Z,13Z,16Z,19Z)/20:4(5Z,8Z,11Z,14Z)) => CL(22:5(7Z,10Z,13Z,16Z,19Z)/18:2(9Z,12Z)/22:5(7Z,10Z,13Z,16Z,19Z)/20:4(5Z,8Z,11Z,14Z)) + Cytidine monophosphate
PG(22:5(7Z,10Z,13Z,16Z,19Z)/18:2(9Z,12Z)) + CDP-DG(22:5(7Z,10Z,13Z,16Z,19Z)/22:5(4Z,7Z,10Z,13Z,16Z)) => CL(22:5(7Z,10Z,13Z,16Z,19Z)/18:2(9Z,12Z)/22:5(7Z,10Z,13Z,16Z,19Z)/22:5(4Z,7Z,10Z,13Z,16Z)) + Cytidine monophosphate
PG(22:5(7Z,10Z,13Z,16Z,19Z)/18:2(9Z,12Z)) + CDP-DG(22:5(7Z,10Z,13Z,16Z,19Z)/22:5(7Z,10Z,13Z,16Z,19Z)) => CL(22:5(7Z,10Z,13Z,16Z,19Z)/18:2(9Z,12Z)/22:5(7Z,10Z,13Z,16Z,19Z)/22:5(7Z,10Z,13Z,16Z,19Z)) + Cytidine monophosphate
PG(22:5(7Z,10Z,13Z,16Z,19Z)/18:2(9Z,12Z)) + CDP-DG(22:5(7Z,10Z,13Z,16Z,19Z)/22:6(4Z,7Z,10Z,13Z,16Z,19Z)) => CL(22:5(7Z,10Z,13Z,16Z,19Z)/18:2(9Z,12Z)/22:5(7Z,10Z,13Z,16Z,19Z)/22:6(4Z,7Z,10Z,13Z,16Z,19Z)) + Cytidine monophosphate
PG(22:5(7Z,10Z,13Z,16Z,19Z)/18:2(9Z,12Z)) + CDP-DG(22:6(4Z,7Z,10Z,13Z,16Z,19Z)/18:2(9Z,12Z)) => CL(22:5(7Z,10Z,13Z,16Z,19Z)/18:2(9Z,12Z)/22:6(4Z,7Z,10Z,13Z,16Z,19Z)/18:2(9Z,12Z)) + Cytidine monophosphate
PG(22:5(7Z,10Z,13Z,16Z,19Z)/18:2(9Z,12Z)) + CDP-DG(22:6(4Z,7Z,10Z,13Z,16Z,19Z)/22:5(4Z,7Z,10Z,13Z,16Z)) => CL(22:5(7Z,10Z,13Z,16Z,19Z)/18:2(9Z,12Z)/22:6(4Z,7Z,10Z,13Z,16Z,19Z)/22:5(4Z,7Z,10Z,13Z,16Z)) + Cytidine monophosphate
PG(22:5(7Z,10Z,13Z,16Z,19Z)/18:2(9Z,12Z)) + CDP-DG(22:6(4Z,7Z,10Z,13Z,16Z,19Z)/22:5(7Z,10Z,13Z,16Z,19Z)) => CL(22:5(7Z,10Z,13Z,16Z,19Z)/18:2(9Z,12Z)/22:6(4Z,7Z,10Z,13Z,16Z,19Z)/22:5(7Z,10Z,13Z,16Z,19Z)) + Cytidine monophosphate
PG(22:5(7Z,10Z,13Z,16Z,19Z)/18:2(9Z,12Z)) + CDP-DG(22:6(4Z,7Z,10Z,13Z,16Z,19Z)/22:6(4Z,7Z,10Z,13Z,16Z,19Z)) => CL(22:5(7Z,10Z,13Z,16Z,19Z)/18:2(9Z,12Z)/22:6(4Z,7Z,10Z,13Z,16Z,19Z)/22:6(4Z,7Z,10Z,13Z,16Z,19Z)) + Cytidine monophosphate
PG(22:5(7Z,10Z,13Z,16Z,19Z)/20:4(5Z,8Z,11Z,14Z)) + CDP-DG(22:5(7Z,10Z,13Z,16Z,19Z)/20:4(5Z,8Z,11Z,14Z)) => CL(22:5(7Z,10Z,13Z,16Z,19Z)/20:4(5Z,8Z,11Z,14Z)/22:5(7Z,10Z,13Z,16Z,19Z)/20:4(5Z,8Z,11Z,14Z)) + Cytidine monophosphate
PG(22:5(7Z,10Z,13Z,16Z,19Z)/20:4(5Z,8Z,11Z,14Z)) + CDP-DG(22:5(7Z,10Z,13Z,16Z,19Z)/22:5(4Z,7Z,10Z,13Z,16Z)) => CL(22:5(7Z,10Z,13Z,16Z,19Z)/20:4(5Z,8Z,11Z,14Z)/22:5(7Z,10Z,13Z,16Z,19Z)/22:5(4Z,7Z,10Z,13Z,16Z)) + Cytidine monophosphate
PG(22:5(7Z,10Z,13Z,16Z,19Z)/20:4(5Z,8Z,11Z,14Z)) + CDP-DG(22:5(7Z,10Z,13Z,16Z,19Z)/22:5(7Z,10Z,13Z,16Z,19Z)) => CL(22:5(7Z,10Z,13Z,16Z,19Z)/20:4(5Z,8Z,11Z,14Z)/22:5(7Z,10Z,13Z,16Z,19Z)/22:5(7Z,10Z,13Z,16Z,19Z)) + Cytidine monophosphate
PG(22:5(7Z,10Z,13Z,16Z,19Z)/20:4(5Z,8Z,11Z,14Z)) + CDP-DG(22:5(7Z,10Z,13Z,16Z,19Z)/22:6(4Z,7Z,10Z,13Z,16Z,19Z)) => CL(22:5(7Z,10Z,13Z,16Z,19Z)/20:4(5Z,8Z,11Z,14Z)/22:5(7Z,10Z,13Z,16Z,19Z)/22:6(4Z,7Z,10Z,13Z,16Z,19Z)) + Cytidine monophosphate
PG(22:5(7Z,10Z,13Z,16Z,19Z)/20:4(5Z,8Z,11Z,14Z)) + CDP-DG(22:6(4Z,7Z,10Z,13Z,16Z,19Z)/20:4(5Z,8Z,11Z,14Z)) => CL(22:5(7Z,10Z,13Z,16Z,19Z)/20:4(5Z,8Z,11Z,14Z)/22:6(4Z,7Z,10Z,13Z,16Z,19Z)/20:4(5Z,8Z,11Z,14Z)) + Cytidine monophosphate
PG(22:5(7Z,10Z,13Z,16Z,19Z)/20:4(5Z,8Z,11Z,14Z)) + CDP-DG(22:6(4Z,7Z,10Z,13Z,16Z,19Z)/22:5(4Z,7Z,10Z,13Z,16Z)) => CL(22:5(7Z,10Z,13Z,16Z,19Z)/20:4(5Z,8Z,11Z,14Z)/22:6(4Z,7Z,10Z,13Z,16Z,19Z)/22:5(4Z,7Z,10Z,13Z,16Z)) + Cytidine monophosphate
PG(22:5(7Z,10Z,13Z,16Z,19Z)/20:4(5Z,8Z,11Z,14Z)) + CDP-DG(22:6(4Z,7Z,10Z,13Z,16Z,19Z)/22:5(7Z,10Z,13Z,16Z,19Z)) => CL(22:5(7Z,10Z,13Z,16Z,19Z)/20:4(5Z,8Z,11Z,14Z)/22:6(4Z,7Z,10Z,13Z,16Z,19Z)/22:5(7Z,10Z,13Z,16Z,19Z)) + Cytidine monophosphate
PG(22:5(7Z,10Z,13Z,16Z,19Z)/20:4(5Z,8Z,11Z,14Z)) + CDP-DG(22:6(4Z,7Z,10Z,13Z,16Z,19Z)/22:6(4Z,7Z,10Z,13Z,16Z,19Z)) => CL(22:5(7Z,10Z,13Z,16Z,19Z)/20:4(5Z,8Z,11Z,14Z)/22:6(4Z,7Z,10Z,13Z,16Z,19Z)/22:6(4Z,7Z,10Z,13Z,16Z,19Z)) + Cytidine monophosphate
PG(22:5(7Z,10Z,13Z,16Z,19Z)/22:5(4Z,7Z,10Z,13Z,16Z)) + CDP-DG(22:5(7Z,10Z,13Z,16Z,19Z)/22:5(4Z,7Z,10Z,13Z,16Z)) => CL(22:5(7Z,10Z,13Z,16Z,19Z)/22:5(4Z,7Z,10Z,13Z,16Z)/22:5(7Z,10Z,13Z,16Z,19Z)/22:5(4Z,7Z,10Z,13Z,16Z)) + Cytidine monophosphate
PG(22:5(7Z,10Z,13Z,16Z,19Z)/22:5(4Z,7Z,10Z,13Z,16Z)) + CDP-DG(22:5(7Z,10Z,13Z,16Z,19Z)/22:5(7Z,10Z,13Z,16Z,19Z)) => CL(22:5(7Z,10Z,13Z,16Z,19Z)/22:5(4Z,7Z,10Z,13Z,16Z)/22:5(7Z,10Z,13Z,16Z,19Z)/22:5(7Z,10Z,13Z,16Z,19Z)) + Cytidine monophosphate
PG(22:5(7Z,10Z,13Z,16Z,19Z)/22:5(4Z,7Z,10Z,13Z,16Z)) + CDP-DG(22:5(7Z,10Z,13Z,16Z,19Z)/22:6(4Z,7Z,10Z,13Z,16Z,19Z)) => CL(22:5(7Z,10Z,13Z,16Z,19Z)/22:5(4Z,7Z,10Z,13Z,16Z)/22:5(7Z,10Z,13Z,16Z,19Z)/22:6(4Z,7Z,10Z,13Z,16Z,19Z)) + Cytidine monophosphate
PG(22:5(7Z,10Z,13Z,16Z,19Z)/22:5(4Z,7Z,10Z,13Z,16Z)) + CDP-DG(22:6(4Z,7Z,10Z,13Z,16Z,19Z)/16:0) => CL(22:5(7Z,10Z,13Z,16Z,19Z)/22:5(4Z,7Z,10Z,13Z,16Z)/22:6(4Z,7Z,10Z,13Z,16Z,19Z)/16:0) + Cytidine monophosphate
PG(22:5(7Z,10Z,13Z,16Z,19Z)/22:5(4Z,7Z,10Z,13Z,16Z)) + CDP-DG(22:6(4Z,7Z,10Z,13Z,16Z,19Z)/16:1(9Z)) => CL(22:5(7Z,10Z,13Z,16Z,19Z)/22:5(4Z,7Z,10Z,13Z,16Z)/22:6(4Z,7Z,10Z,13Z,16Z,19Z)/16:1(9Z)) + Cytidine monophosphate
PG(22:5(7Z,10Z,13Z,16Z,19Z)/22:5(4Z,7Z,10Z,13Z,16Z)) + CDP-DG(22:6(4Z,7Z,10Z,13Z,16Z,19Z)/18:0) => CL(22:5(7Z,10Z,13Z,16Z,19Z)/22:5(4Z,7Z,10Z,13Z,16Z)/22:6(4Z,7Z,10Z,13Z,16Z,19Z)/18:0) + Cytidine monophosphate
PG(22:5(7Z,10Z,13Z,16Z,19Z)/22:5(4Z,7Z,10Z,13Z,16Z)) + CDP-DG(22:6(4Z,7Z,10Z,13Z,16Z,19Z)/18:1(11Z)) => CL(22:5(7Z,10Z,13Z,16Z,19Z)/22:5(4Z,7Z,10Z,13Z,16Z)/22:6(4Z,7Z,10Z,13Z,16Z,19Z)/18:1(11Z)) + Cytidine monophosphate
PG(22:5(7Z,10Z,13Z,16Z,19Z)/22:5(4Z,7Z,10Z,13Z,16Z)) + CDP-DG(22:6(4Z,7Z,10Z,13Z,16Z,19Z)/18:1(9Z)) => CL(22:5(7Z,10Z,13Z,16Z,19Z)/22:5(4Z,7Z,10Z,13Z,16Z)/22:6(4Z,7Z,10Z,13Z,16Z,19Z)/18:1(9Z)) + Cytidine monophosphate
PG(22:5(7Z,10Z,13Z,16Z,19Z)/22:5(4Z,7Z,10Z,13Z,16Z)) + CDP-DG(22:6(4Z,7Z,10Z,13Z,16Z,19Z)/18:2(9Z,12Z)) => CL(22:5(7Z,10Z,13Z,16Z,19Z)/22:5(4Z,7Z,10Z,13Z,16Z)/22:6(4Z,7Z,10Z,13Z,16Z,19Z)/18:2(9Z,12Z)) + Cytidine monophosphate
PG(22:5(7Z,10Z,13Z,16Z,19Z)/22:5(4Z,7Z,10Z,13Z,16Z)) + CDP-DG(22:6(4Z,7Z,10Z,13Z,16Z,19Z)/20:4(5Z,8Z,11Z,14Z)) => CL(22:5(7Z,10Z,13Z,16Z,19Z)/22:5(4Z,7Z,10Z,13Z,16Z)/22:6(4Z,7Z,10Z,13Z,16Z,19Z)/20:4(5Z,8Z,11Z,14Z)) + Cytidine monophosphate
PG(22:5(7Z,10Z,13Z,16Z,19Z)/22:5(4Z,7Z,10Z,13Z,16Z)) + CDP-DG(22:6(4Z,7Z,10Z,13Z,16Z,19Z)/22:5(4Z,7Z,10Z,13Z,16Z)) => CL(22:5(7Z,10Z,13Z,16Z,19Z)/22:5(4Z,7Z,10Z,13Z,16Z)/22:6(4Z,7Z,10Z,13Z,16Z,19Z)/22:5(4Z,7Z,10Z,13Z,16Z)) + Cytidine monophosphate
PG(22:5(7Z,10Z,13Z,16Z,19Z)/22:5(4Z,7Z,10Z,13Z,16Z)) + CDP-DG(22:6(4Z,7Z,10Z,13Z,16Z,19Z)/22:5(7Z,10Z,13Z,16Z,19Z)) => CL(22:5(7Z,10Z,13Z,16Z,19Z)/22:5(4Z,7Z,10Z,13Z,16Z)/22:6(4Z,7Z,10Z,13Z,16Z,19Z)/22:5(7Z,10Z,13Z,16Z,19Z)) + Cytidine monophosphate
PG(22:5(7Z,10Z,13Z,16Z,19Z)/22:5(4Z,7Z,10Z,13Z,16Z)) + CDP-DG(22:6(4Z,7Z,10Z,13Z,16Z,19Z)/22:6(4Z,7Z,10Z,13Z,16Z,19Z)) => CL(22:5(7Z,10Z,13Z,16Z,19Z)/22:5(4Z,7Z,10Z,13Z,16Z)/22:6(4Z,7Z,10Z,13Z,16Z,19Z)/22:6(4Z,7Z,10Z,13Z,16Z,19Z)) + Cytidine monophosphate
PG(22:5(7Z,10Z,13Z,16Z,19Z)/22:5(7Z,10Z,13Z,16Z,19Z)) + CDP-DG(22:5(7Z,10Z,13Z,16Z,19Z)/22:5(7Z,10Z,13Z,16Z,19Z)) => CL(22:5(7Z,10Z,13Z,16Z,19Z)/22:5(7Z,10Z,13Z,16Z,19Z)/22:5(7Z,10Z,13Z,16Z,19Z)/22:5(7Z,10Z,13Z,16Z,19Z)) + Cytidine monophosphate
PG(22:5(7Z,10Z,13Z,16Z,19Z)/22:5(7Z,10Z,13Z,16Z,19Z)) + CDP-DG(22:5(7Z,10Z,13Z,16Z,19Z)/22:6(4Z,7Z,10Z,13Z,16Z,19Z)) => CL(22:5(7Z,10Z,13Z,16Z,19Z)/22:5(7Z,10Z,13Z,16Z,19Z)/22:5(7Z,10Z,13Z,16Z,19Z)/22:6(4Z,7Z,10Z,13Z,16Z,19Z)) + Cytidine monophosphate
PG(22:5(7Z,10Z,13Z,16Z,19Z)/22:5(7Z,10Z,13Z,16Z,19Z)) + CDP-DG(22:6(4Z,7Z,10Z,13Z,16Z,19Z)/16:0) => CL(22:5(7Z,10Z,13Z,16Z,19Z)/22:5(7Z,10Z,13Z,16Z,19Z)/22:6(4Z,7Z,10Z,13Z,16Z,19Z)/16:0) + Cytidine monophosphate
PG(22:5(7Z,10Z,13Z,16Z,19Z)/22:5(7Z,10Z,13Z,16Z,19Z)) + CDP-DG(22:6(4Z,7Z,10Z,13Z,16Z,19Z)/16:1(9Z)) => CL(22:5(7Z,10Z,13Z,16Z,19Z)/22:5(7Z,10Z,13Z,16Z,19Z)/22:6(4Z,7Z,10Z,13Z,16Z,19Z)/16:1(9Z)) + Cytidine monophosphate
PG(22:5(7Z,10Z,13Z,16Z,19Z)/22:5(7Z,10Z,13Z,16Z,19Z)) + CDP-DG(22:6(4Z,7Z,10Z,13Z,16Z,19Z)/18:0) => CL(22:5(7Z,10Z,13Z,16Z,19Z)/22:5(7Z,10Z,13Z,16Z,19Z)/22:6(4Z,7Z,10Z,13Z,16Z,19Z)/18:0) + Cytidine monophosphate
PG(22:5(7Z,10Z,13Z,16Z,19Z)/22:5(7Z,10Z,13Z,16Z,19Z)) + CDP-DG(22:6(4Z,7Z,10Z,13Z,16Z,19Z)/18:1(11Z)) => CL(22:5(7Z,10Z,13Z,16Z,19Z)/22:5(7Z,10Z,13Z,16Z,19Z)/22:6(4Z,7Z,10Z,13Z,16Z,19Z)/18:1(11Z)) + Cytidine monophosphate
PG(22:5(7Z,10Z,13Z,16Z,19Z)/22:5(7Z,10Z,13Z,16Z,19Z)) + CDP-DG(22:6(4Z,7Z,10Z,13Z,16Z,19Z)/18:1(9Z)) => CL(22:5(7Z,10Z,13Z,16Z,19Z)/22:5(7Z,10Z,13Z,16Z,19Z)/22:6(4Z,7Z,10Z,13Z,16Z,19Z)/18:1(9Z)) + Cytidine monophosphate
PG(22:5(7Z,10Z,13Z,16Z,19Z)/22:5(7Z,10Z,13Z,16Z,19Z)) + CDP-DG(22:6(4Z,7Z,10Z,13Z,16Z,19Z)/18:2(9Z,12Z)) => CL(22:5(7Z,10Z,13Z,16Z,19Z)/22:5(7Z,10Z,13Z,16Z,19Z)/22:6(4Z,7Z,10Z,13Z,16Z,19Z)/18:2(9Z,12Z)) + Cytidine monophosphate
PG(22:5(7Z,10Z,13Z,16Z,19Z)/22:5(7Z,10Z,13Z,16Z,19Z)) + CDP-DG(22:6(4Z,7Z,10Z,13Z,16Z,19Z)/20:4(5Z,8Z,11Z,14Z)) => CL(22:5(7Z,10Z,13Z,16Z,19Z)/22:5(7Z,10Z,13Z,16Z,19Z)/22:6(4Z,7Z,10Z,13Z,16Z,19Z)/20:4(5Z,8Z,11Z,14Z)) + Cytidine monophosphate
PG(22:5(7Z,10Z,13Z,16Z,19Z)/22:5(7Z,10Z,13Z,16Z,19Z)) + CDP-DG(22:6(4Z,7Z,10Z,13Z,16Z,19Z)/22:5(4Z,7Z,10Z,13Z,16Z)) => CL(22:5(7Z,10Z,13Z,16Z,19Z)/22:5(7Z,10Z,13Z,16Z,19Z)/22:6(4Z,7Z,10Z,13Z,16Z,19Z)/22:5(4Z,7Z,10Z,13Z,16Z)) + Cytidine monophosphate
PG(22:5(7Z,10Z,13Z,16Z,19Z)/22:5(7Z,10Z,13Z,16Z,19Z)) + CDP-DG(22:6(4Z,7Z,10Z,13Z,16Z,19Z)/22:5(7Z,10Z,13Z,16Z,19Z)) => CL(22:5(7Z,10Z,13Z,16Z,19Z)/22:5(7Z,10Z,13Z,16Z,19Z)/22:6(4Z,7Z,10Z,13Z,16Z,19Z)/22:5(7Z,10Z,13Z,16Z,19Z)) + Cytidine monophosphate
PG(22:5(7Z,10Z,13Z,16Z,19Z)/22:5(7Z,10Z,13Z,16Z,19Z)) + CDP-DG(22:6(4Z,7Z,10Z,13Z,16Z,19Z)/22:6(4Z,7Z,10Z,13Z,16Z,19Z)) => CL(22:5(7Z,10Z,13Z,16Z,19Z)/22:5(7Z,10Z,13Z,16Z,19Z)/22:6(4Z,7Z,10Z,13Z,16Z,19Z)/22:6(4Z,7Z,10Z,13Z,16Z,19Z)) + Cytidine monophosphate
PG(22:5(7Z,10Z,13Z,16Z,19Z)/22:6(4Z,7Z,10Z,13Z,16Z,19Z)) + CDP-DG(22:5(7Z,10Z,13Z,16Z,19Z)/22:6(4Z,7Z,10Z,13Z,16Z,19Z)) => CL(22:5(7Z,10Z,13Z,16Z,19Z)/22:6(4Z,7Z,10Z,13Z,16Z,19Z)/22:5(7Z,10Z,13Z,16Z,19Z)/22:6(4Z,7Z,10Z,13Z,16Z,19Z)) + Cytidine monophosphate
PG(22:5(7Z,10Z,13Z,16Z,19Z)/22:6(4Z,7Z,10Z,13Z,16Z,19Z)) + CDP-DG(22:6(4Z,7Z,10Z,13Z,16Z,19Z)/16:0) => CL(22:5(7Z,10Z,13Z,16Z,19Z)/22:6(4Z,7Z,10Z,13Z,16Z,19Z)/22:6(4Z,7Z,10Z,13Z,16Z,19Z)/16:0) + Cytidine monophosphate
PG(22:5(7Z,10Z,13Z,16Z,19Z)/22:6(4Z,7Z,10Z,13Z,16Z,19Z)) + CDP-DG(22:6(4Z,7Z,10Z,13Z,16Z,19Z)/16:1(9Z)) => CL(22:5(7Z,10Z,13Z,16Z,19Z)/22:6(4Z,7Z,10Z,13Z,16Z,19Z)/22:6(4Z,7Z,10Z,13Z,16Z,19Z)/16:1(9Z)) + Cytidine monophosphate
PG(22:5(7Z,10Z,13Z,16Z,19Z)/22:6(4Z,7Z,10Z,13Z,16Z,19Z)) + CDP-DG(22:6(4Z,7Z,10Z,13Z,16Z,19Z)/18:0) => CL(22:5(7Z,10Z,13Z,16Z,19Z)/22:6(4Z,7Z,10Z,13Z,16Z,19Z)/22:6(4Z,7Z,10Z,13Z,16Z,19Z)/18:0) + Cytidine monophosphate
PG(22:5(7Z,10Z,13Z,16Z,19Z)/22:6(4Z,7Z,10Z,13Z,16Z,19Z)) + CDP-DG(22:6(4Z,7Z,10Z,13Z,16Z,19Z)/18:1(11Z)) => CL(22:5(7Z,10Z,13Z,16Z,19Z)/22:6(4Z,7Z,10Z,13Z,16Z,19Z)/22:6(4Z,7Z,10Z,13Z,16Z,19Z)/18:1(11Z)) + Cytidine monophosphate
PG(22:5(7Z,10Z,13Z,16Z,19Z)/22:6(4Z,7Z,10Z,13Z,16Z,19Z)) + CDP-DG(22:6(4Z,7Z,10Z,13Z,16Z,19Z)/18:1(9Z)) => CL(22:5(7Z,10Z,13Z,16Z,19Z)/22:6(4Z,7Z,10Z,13Z,16Z,19Z)/22:6(4Z,7Z,10Z,13Z,16Z,19Z)/18:1(9Z)) + Cytidine monophosphate
PG(22:5(7Z,10Z,13Z,16Z,19Z)/22:6(4Z,7Z,10Z,13Z,16Z,19Z)) + CDP-DG(22:6(4Z,7Z,10Z,13Z,16Z,19Z)/18:2(9Z,12Z)) => CL(22:5(7Z,10Z,13Z,16Z,19Z)/22:6(4Z,7Z,10Z,13Z,16Z,19Z)/22:6(4Z,7Z,10Z,13Z,16Z,19Z)/18:2(9Z,12Z)) + Cytidine monophosphate
PG(22:5(7Z,10Z,13Z,16Z,19Z)/22:6(4Z,7Z,10Z,13Z,16Z,19Z)) + CDP-DG(22:6(4Z,7Z,10Z,13Z,16Z,19Z)/20:4(5Z,8Z,11Z,14Z)) => CL(22:5(7Z,10Z,13Z,16Z,19Z)/22:6(4Z,7Z,10Z,13Z,16Z,19Z)/22:6(4Z,7Z,10Z,13Z,16Z,19Z)/20:4(5Z,8Z,11Z,14Z)) + Cytidine monophosphate
PG(22:5(7Z,10Z,13Z,16Z,19Z)/22:6(4Z,7Z,10Z,13Z,16Z,19Z)) + CDP-DG(22:6(4Z,7Z,10Z,13Z,16Z,19Z)/22:5(4Z,7Z,10Z,13Z,16Z)) => CL(22:5(7Z,10Z,13Z,16Z,19Z)/22:6(4Z,7Z,10Z,13Z,16Z,19Z)/22:6(4Z,7Z,10Z,13Z,16Z,19Z)/22:5(4Z,7Z,10Z,13Z,16Z)) + Cytidine monophosphate
PG(22:5(7Z,10Z,13Z,16Z,19Z)/22:6(4Z,7Z,10Z,13Z,16Z,19Z)) + CDP-DG(22:6(4Z,7Z,10Z,13Z,16Z,19Z)/22:5(7Z,10Z,13Z,16Z,19Z)) => CL(22:5(7Z,10Z,13Z,16Z,19Z)/22:6(4Z,7Z,10Z,13Z,16Z,19Z)/22:6(4Z,7Z,10Z,13Z,16Z,19Z)/22:5(7Z,10Z,13Z,16Z,19Z)) + Cytidine monophosphate
PG(22:5(7Z,10Z,13Z,16Z,19Z)/22:6(4Z,7Z,10Z,13Z,16Z,19Z)) + CDP-DG(22:6(4Z,7Z,10Z,13Z,16Z,19Z)/22:6(4Z,7Z,10Z,13Z,16Z,19Z)) => CL(22:5(7Z,10Z,13Z,16Z,19Z)/22:6(4Z,7Z,10Z,13Z,16Z,19Z)/22:6(4Z,7Z,10Z,13Z,16Z,19Z)/22:6(4Z,7Z,10Z,13Z,16Z,19Z)) + Cytidine monophosphate
PG(22:6(4Z,7Z,10Z,13Z,16Z,19Z)/16:0) + CDP-DG(22:6(4Z,7Z,10Z,13Z,16Z,19Z)/16:0) => CL(22:6(4Z,7Z,10Z,13Z,16Z,19Z)/16:0/22:6(4Z,7Z,10Z,13Z,16Z,19Z)/16:0) + Cytidine monophosphate
PG(22:6(4Z,7Z,10Z,13Z,16Z,19Z)/16:0) + CDP-DG(22:6(4Z,7Z,10Z,13Z,16Z,19Z)/16:1(9Z)) => CL(22:6(4Z,7Z,10Z,13Z,16Z,19Z)/16:0/22:6(4Z,7Z,10Z,13Z,16Z,19Z)/16:1(9Z)) + Cytidine monophosphate
PG(22:6(4Z,7Z,10Z,13Z,16Z,19Z)/16:0) + CDP-DG(22:6(4Z,7Z,10Z,13Z,16Z,19Z)/18:0) => CL(22:6(4Z,7Z,10Z,13Z,16Z,19Z)/16:0/22:6(4Z,7Z,10Z,13Z,16Z,19Z)/18:0) + Cytidine monophosphate
PG(22:6(4Z,7Z,10Z,13Z,16Z,19Z)/16:0) + CDP-DG(22:6(4Z,7Z,10Z,13Z,16Z,19Z)/18:1(11Z)) => CL(22:6(4Z,7Z,10Z,13Z,16Z,19Z)/16:0/22:6(4Z,7Z,10Z,13Z,16Z,19Z)/18:1(11Z)) + Cytidine monophosphate
PG(22:6(4Z,7Z,10Z,13Z,16Z,19Z)/16:0) + CDP-DG(22:6(4Z,7Z,10Z,13Z,16Z,19Z)/18:1(9Z)) => CL(22:6(4Z,7Z,10Z,13Z,16Z,19Z)/16:0/22:6(4Z,7Z,10Z,13Z,16Z,19Z)/18:1(9Z)) + Cytidine monophosphate
PG(22:6(4Z,7Z,10Z,13Z,16Z,19Z)/16:0) + CDP-DG(22:6(4Z,7Z,10Z,13Z,16Z,19Z)/18:2(9Z,12Z)) => CL(22:6(4Z,7Z,10Z,13Z,16Z,19Z)/16:0/22:6(4Z,7Z,10Z,13Z,16Z,19Z)/18:2(9Z,12Z)) + Cytidine monophosphate
PG(22:6(4Z,7Z,10Z,13Z,16Z,19Z)/16:0) + CDP-DG(22:6(4Z,7Z,10Z,13Z,16Z,19Z)/20:4(5Z,8Z,11Z,14Z)) => CL(22:6(4Z,7Z,10Z,13Z,16Z,19Z)/16:0/22:6(4Z,7Z,10Z,13Z,16Z,19Z)/20:4(5Z,8Z,11Z,14Z)) + Cytidine monophosphate
PG(22:6(4Z,7Z,10Z,13Z,16Z,19Z)/16:0) + CDP-DG(22:6(4Z,7Z,10Z,13Z,16Z,19Z)/22:5(4Z,7Z,10Z,13Z,16Z)) => CL(22:6(4Z,7Z,10Z,13Z,16Z,19Z)/16:0/22:6(4Z,7Z,10Z,13Z,16Z,19Z)/22:5(4Z,7Z,10Z,13Z,16Z)) + Cytidine monophosphate
PG(22:6(4Z,7Z,10Z,13Z,16Z,19Z)/16:0) + CDP-DG(22:6(4Z,7Z,10Z,13Z,16Z,19Z)/22:5(7Z,10Z,13Z,16Z,19Z)) => CL(22:6(4Z,7Z,10Z,13Z,16Z,19Z)/16:0/22:6(4Z,7Z,10Z,13Z,16Z,19Z)/22:5(7Z,10Z,13Z,16Z,19Z)) + Cytidine monophosphate
PG(22:6(4Z,7Z,10Z,13Z,16Z,19Z)/16:0) + CDP-DG(22:6(4Z,7Z,10Z,13Z,16Z,19Z)/22:6(4Z,7Z,10Z,13Z,16Z,19Z)) => CL(22:6(4Z,7Z,10Z,13Z,16Z,19Z)/16:0/22:6(4Z,7Z,10Z,13Z,16Z,19Z)/22:6(4Z,7Z,10Z,13Z,16Z,19Z)) + Cytidine monophosphate
PG(22:6(4Z,7Z,10Z,13Z,16Z,19Z)/16:1(9Z)) + CDP-DG(22:6(4Z,7Z,10Z,13Z,16Z,19Z)/16:1(9Z)) => CL(22:6(4Z,7Z,10Z,13Z,16Z,19Z)/16:1(9Z)/22:6(4Z,7Z,10Z,13Z,16Z,19Z)/16:1(9Z)) + Cytidine monophosphate
PG(22:6(4Z,7Z,10Z,13Z,16Z,19Z)/16:1(9Z)) + CDP-DG(22:6(4Z,7Z,10Z,13Z,16Z,19Z)/18:1(11Z)) => CL(22:6(4Z,7Z,10Z,13Z,16Z,19Z)/16:1(9Z)/22:6(4Z,7Z,10Z,13Z,16Z,19Z)/18:1(11Z)) + Cytidine monophosphate
PG(22:6(4Z,7Z,10Z,13Z,16Z,19Z)/16:1(9Z)) + CDP-DG(22:6(4Z,7Z,10Z,13Z,16Z,19Z)/18:1(9Z)) => CL(22:6(4Z,7Z,10Z,13Z,16Z,19Z)/16:1(9Z)/22:6(4Z,7Z,10Z,13Z,16Z,19Z)/18:1(9Z)) + Cytidine monophosphate
PG(22:6(4Z,7Z,10Z,13Z,16Z,19Z)/16:1(9Z)) + CDP-DG(22:6(4Z,7Z,10Z,13Z,16Z,19Z)/18:2(9Z,12Z)) => CL(22:6(4Z,7Z,10Z,13Z,16Z,19Z)/16:1(9Z)/22:6(4Z,7Z,10Z,13Z,16Z,19Z)/18:2(9Z,12Z)) + Cytidine monophosphate
PG(22:6(4Z,7Z,10Z,13Z,16Z,19Z)/16:1(9Z)) + CDP-DG(22:6(4Z,7Z,10Z,13Z,16Z,19Z)/20:4(5Z,8Z,11Z,14Z)) => CL(22:6(4Z,7Z,10Z,13Z,16Z,19Z)/16:1(9Z)/22:6(4Z,7Z,10Z,13Z,16Z,19Z)/20:4(5Z,8Z,11Z,14Z)) + Cytidine monophosphate
PG(22:6(4Z,7Z,10Z,13Z,16Z,19Z)/16:1(9Z)) + CDP-DG(22:6(4Z,7Z,10Z,13Z,16Z,19Z)/22:5(4Z,7Z,10Z,13Z,16Z)) => CL(22:6(4Z,7Z,10Z,13Z,16Z,19Z)/16:1(9Z)/22:6(4Z,7Z,10Z,13Z,16Z,19Z)/22:5(4Z,7Z,10Z,13Z,16Z)) + Cytidine monophosphate
PG(22:6(4Z,7Z,10Z,13Z,16Z,19Z)/16:1(9Z)) + CDP-DG(22:6(4Z,7Z,10Z,13Z,16Z,19Z)/22:5(7Z,10Z,13Z,16Z,19Z)) => CL(22:6(4Z,7Z,10Z,13Z,16Z,19Z)/16:1(9Z)/22:6(4Z,7Z,10Z,13Z,16Z,19Z)/22:5(7Z,10Z,13Z,16Z,19Z)) + Cytidine monophosphate
PG(22:6(4Z,7Z,10Z,13Z,16Z,19Z)/16:1(9Z)) + CDP-DG(22:6(4Z,7Z,10Z,13Z,16Z,19Z)/22:6(4Z,7Z,10Z,13Z,16Z,19Z)) => CL(22:6(4Z,7Z,10Z,13Z,16Z,19Z)/16:1(9Z)/22:6(4Z,7Z,10Z,13Z,16Z,19Z)/22:6(4Z,7Z,10Z,13Z,16Z,19Z)) + Cytidine monophosphate
PG(22:6(4Z,7Z,10Z,13Z,16Z,19Z)/18:0) + CDP-DG(22:6(4Z,7Z,10Z,13Z,16Z,19Z)/16:1(9Z)) => CL(22:6(4Z,7Z,10Z,13Z,16Z,19Z)/18:0/22:6(4Z,7Z,10Z,13Z,16Z,19Z)/16:1(9Z)) + Cytidine monophosphate
PG(22:6(4Z,7Z,10Z,13Z,16Z,19Z)/18:0) + CDP-DG(22:6(4Z,7Z,10Z,13Z,16Z,19Z)/18:0) => CL(22:6(4Z,7Z,10Z,13Z,16Z,19Z)/18:0/22:6(4Z,7Z,10Z,13Z,16Z,19Z)/18:0) + Cytidine monophosphate
PG(22:6(4Z,7Z,10Z,13Z,16Z,19Z)/18:0) + CDP-DG(22:6(4Z,7Z,10Z,13Z,16Z,19Z)/18:1(11Z)) => CL(22:6(4Z,7Z,10Z,13Z,16Z,19Z)/18:0/22:6(4Z,7Z,10Z,13Z,16Z,19Z)/18:1(11Z)) + Cytidine monophosphate
PG(22:6(4Z,7Z,10Z,13Z,16Z,19Z)/18:0) + CDP-DG(22:6(4Z,7Z,10Z,13Z,16Z,19Z)/18:1(9Z)) => CL(22:6(4Z,7Z,10Z,13Z,16Z,19Z)/18:0/22:6(4Z,7Z,10Z,13Z,16Z,19Z)/18:1(9Z)) + Cytidine monophosphate
PG(22:6(4Z,7Z,10Z,13Z,16Z,19Z)/18:0) + CDP-DG(22:6(4Z,7Z,10Z,13Z,16Z,19Z)/18:2(9Z,12Z)) => CL(22:6(4Z,7Z,10Z,13Z,16Z,19Z)/18:0/22:6(4Z,7Z,10Z,13Z,16Z,19Z)/18:2(9Z,12Z)) + Cytidine monophosphate
PG(22:6(4Z,7Z,10Z,13Z,16Z,19Z)/18:0) + CDP-DG(22:6(4Z,7Z,10Z,13Z,16Z,19Z)/20:4(5Z,8Z,11Z,14Z)) => CL(22:6(4Z,7Z,10Z,13Z,16Z,19Z)/18:0/22:6(4Z,7Z,10Z,13Z,16Z,19Z)/20:4(5Z,8Z,11Z,14Z)) + Cytidine monophosphate
PG(22:6(4Z,7Z,10Z,13Z,16Z,19Z)/18:0) + CDP-DG(22:6(4Z,7Z,10Z,13Z,16Z,19Z)/22:5(4Z,7Z,10Z,13Z,16Z)) => CL(22:6(4Z,7Z,10Z,13Z,16Z,19Z)/18:0/22:6(4Z,7Z,10Z,13Z,16Z,19Z)/22:5(4Z,7Z,10Z,13Z,16Z)) + Cytidine monophosphate
PG(22:6(4Z,7Z,10Z,13Z,16Z,19Z)/18:0) + CDP-DG(22:6(4Z,7Z,10Z,13Z,16Z,19Z)/22:5(7Z,10Z,13Z,16Z,19Z)) => CL(22:6(4Z,7Z,10Z,13Z,16Z,19Z)/18:0/22:6(4Z,7Z,10Z,13Z,16Z,19Z)/22:5(7Z,10Z,13Z,16Z,19Z)) + Cytidine monophosphate
PG(22:6(4Z,7Z,10Z,13Z,16Z,19Z)/18:0) + CDP-DG(22:6(4Z,7Z,10Z,13Z,16Z,19Z)/22:6(4Z,7Z,10Z,13Z,16Z,19Z)) => CL(22:6(4Z,7Z,10Z,13Z,16Z,19Z)/18:0/22:6(4Z,7Z,10Z,13Z,16Z,19Z)/22:6(4Z,7Z,10Z,13Z,16Z,19Z)) + Cytidine monophosphate
PG(22:6(4Z,7Z,10Z,13Z,16Z,19Z)/18:1(11Z)) + CDP-DG(22:6(4Z,7Z,10Z,13Z,16Z,19Z)/18:1(11Z)) => CL(22:6(4Z,7Z,10Z,13Z,16Z,19Z)/18:1(11Z)/22:6(4Z,7Z,10Z,13Z,16Z,19Z)/18:1(11Z)) + Cytidine monophosphate
PG(22:6(4Z,7Z,10Z,13Z,16Z,19Z)/18:1(11Z)) + CDP-DG(22:6(4Z,7Z,10Z,13Z,16Z,19Z)/18:1(9Z)) => CL(22:6(4Z,7Z,10Z,13Z,16Z,19Z)/18:1(11Z)/22:6(4Z,7Z,10Z,13Z,16Z,19Z)/18:1(9Z)) + Cytidine monophosphate
PG(22:6(4Z,7Z,10Z,13Z,16Z,19Z)/18:1(11Z)) + CDP-DG(22:6(4Z,7Z,10Z,13Z,16Z,19Z)/18:2(9Z,12Z)) => CL(22:6(4Z,7Z,10Z,13Z,16Z,19Z)/18:1(11Z)/22:6(4Z,7Z,10Z,13Z,16Z,19Z)/18:2(9Z,12Z)) + Cytidine monophosphate
PG(22:6(4Z,7Z,10Z,13Z,16Z,19Z)/18:1(11Z)) + CDP-DG(22:6(4Z,7Z,10Z,13Z,16Z,19Z)/20:4(5Z,8Z,11Z,14Z)) => CL(22:6(4Z,7Z,10Z,13Z,16Z,19Z)/18:1(11Z)/22:6(4Z,7Z,10Z,13Z,16Z,19Z)/20:4(5Z,8Z,11Z,14Z)) + Cytidine monophosphate
PG(22:6(4Z,7Z,10Z,13Z,16Z,19Z)/18:1(11Z)) + CDP-DG(22:6(4Z,7Z,10Z,13Z,16Z,19Z)/22:5(4Z,7Z,10Z,13Z,16Z)) => CL(22:6(4Z,7Z,10Z,13Z,16Z,19Z)/18:1(11Z)/22:6(4Z,7Z,10Z,13Z,16Z,19Z)/22:5(4Z,7Z,10Z,13Z,16Z)) + Cytidine monophosphate
PG(22:6(4Z,7Z,10Z,13Z,16Z,19Z)/18:1(11Z)) + CDP-DG(22:6(4Z,7Z,10Z,13Z,16Z,19Z)/22:5(7Z,10Z,13Z,16Z,19Z)) => CL(22:6(4Z,7Z,10Z,13Z,16Z,19Z)/18:1(11Z)/22:6(4Z,7Z,10Z,13Z,16Z,19Z)/22:5(7Z,10Z,13Z,16Z,19Z)) + Cytidine monophosphate
PG(22:6(4Z,7Z,10Z,13Z,16Z,19Z)/18:1(11Z)) + CDP-DG(22:6(4Z,7Z,10Z,13Z,16Z,19Z)/22:6(4Z,7Z,10Z,13Z,16Z,19Z)) => CL(22:6(4Z,7Z,10Z,13Z,16Z,19Z)/18:1(11Z)/22:6(4Z,7Z,10Z,13Z,16Z,19Z)/22:6(4Z,7Z,10Z,13Z,16Z,19Z)) + Cytidine monophosphate
PG(22:6(4Z,7Z,10Z,13Z,16Z,19Z)/18:1(9Z)) + CDP-DG(22:6(4Z,7Z,10Z,13Z,16Z,19Z)/18:1(9Z)) => CL(22:6(4Z,7Z,10Z,13Z,16Z,19Z)/18:1(9Z)/22:6(4Z,7Z,10Z,13Z,16Z,19Z)/18:1(9Z)) + Cytidine monophosphate
PG(22:6(4Z,7Z,10Z,13Z,16Z,19Z)/18:1(9Z)) + CDP-DG(22:6(4Z,7Z,10Z,13Z,16Z,19Z)/18:2(9Z,12Z)) => CL(22:6(4Z,7Z,10Z,13Z,16Z,19Z)/18:1(9Z)/22:6(4Z,7Z,10Z,13Z,16Z,19Z)/18:2(9Z,12Z)) + Cytidine monophosphate